1244529.3 (emmamglass/PATHGENN): Phenylalanine, tyrosine and tryptophan biosynthesis
Organism: Campylobacter fetus subsp. testudinum Sp3
18 reactions and 19 genes.
The model file names no subsystems; reactions are grouped by the subsystem or pathway that their identifiers have in BiGG, VMH, KEGG or MetaCyc, so a group may be only a fragment of its pathway.
The model names genes by KEGG entries, such as sbz:A464_2147. These are probably homologs, not this organism's own genes.

1. L-Arogenate hydro-lyase (decarboxylating), EC 4.2.1.51, 4.2.1.91
   Pretyrosine + H+ => L-Phenylalanine + H2O + CO2  (cytosol)
   Genes: sbz:A464_2147 or ful:C4N20_13790 or pib:BBD41_10825 or cfp:CR44_01390

2. Shikimate 5-Dehydrogenase, EC 1.1.1.25, 1.1.1.282
   Shikimate + NADP <=> 3-Dehydroshikimate + NADPH + H+  (cytosol)
   Genes: camp:CFT03427_1116

3. 3-DEHYDROQUINATE-DEHYDRATASE-RXN, EC 4.2.1.10
   5-Dehydroquinate <=> H2O + 3-Dehydroshikimate  (cytosol)
   Genes: camp:CFT03427_1465

4. ATP:shikimate 3-phosphotransferase, EC 2.7.1.71
   ATP + Shikimate <=> ADP + H+ + 3-phosphoshikimate  (cytosol)
   Genes: cfp:CR44_06605

5. 3-Phosphoshikimate 1-Carboxyvinyltransferase, EC 2.5.1.19
   3-phosphoshikimate + Phosphoenolpyruvate => 5-O--1-Carboxyvinyl-3-phosphoshikimate + Phosphate  (cytosol)
   Genes: camp:CFT03427_1229

6. Chorismate Synthase, EC 4.2.3.5
   5-O--1-Carboxyvinyl-3-phosphoshikimate => Phosphate + Chorismate  (cytosol)
   Genes: cfp:CR44_08560

7. ANS, EC 4.1.3.27
   Chorismate + L-Glutamine => Anthranilate + Pyruvate + L-Glutamate + H+  (cytosol)
   Genes: camp:CFT03427_0359 or camp:CFT03427_0360

8. ANPRT, EC 2.4.2.18
   Anthranilate + PRPP => PPi + H+ + N-5-phosphoribosyl-anthranilate  (cytosol)
   Genes: daa:AKL17_1428 or camp:CFT03427_0360

9. Pra Isomerase, EC 5.3.1.24
   N-5-phosphoribosyl-anthranilate <=> 1-(2-carboxyphenylamino)-1-deoxyribulose 5-phosphate  (cytosol)
   Genes: camp:CFT03427_0361

10. 1-(2-Carboxyphenylamino)-1-deoxy-D-ribulose-5-phosphate, EC 4.1.1.48
   1-(2-carboxyphenylamino)-1-deoxyribulose 5-phosphate + H+ => H2O + CO2 + Indoleglycerol phosphate  (cytosol)
   Genes: camp:CFT03427_0643

11. (1S,2R)-1-C-(Indol-3-Yl)Glycerol 3-Phosphate D-Glyceraldehyde-3-Phosphate-Lyase, EC 4.1.2.8, 4.2.1.20
   Indoleglycerol phosphate <=> Glyceraldehyde3-phosphate + indol  (cytosol)
   Genes: camp:CFT03427_0362 or camp:CFT03427_0363

12. L-Serine hydro-lyase (adding indoleglycerol-phosphate), EC 4.2.1.122, 4.2.1.20
   L-Serine + indol => L-Tryptophan + H2O  (cytosol)
   Genes: camp:CFT03427_0362 or camp:CFT03427_0363

13. Chorismate Pyruvate-Lyase (Amino-Accepting; Anthranilate-Forming), EC 4.1.3.27
   NH3 + Chorismate => H2O + Pyruvate + H+ + Anthranilate  (cytosol)
   Genes: camp:CFT03427_0359 or camp:CFT03427_0360

14. Chorismate Mutase, EC 5.4.99.5
   Chorismate => Prephenate  (cytosol)
   Genes: cfp:CR44_01390

15. Prephenate Dehydratase, EC 4.2.1.51, 4.2.1.91
   Prephenate + H+ => Phenylpyruvate + H2O + CO2  (cytosol)
   Genes: sbz:A464_2147 or ful:C4N20_13790 or pib:BBD41_10825 or cfp:CR44_01390

16. Prephenate Dehydrogenase, EC 1.3.1.12
   NAD + Prephenate => p-hydroxyphenylpyruvate + NADH + CO2  (cytosol)
   Genes: camp:CFT03427_1461

17. Dahpsyn-Rxn.N, EC 2.5.1.54, 4.1.2.15
   H2O + Phosphoenolpyruvate + D-Erythrose4-phosphate => Phosphate + DAHP  (cytosol)
   Genes: camp:CFT03427_0636

18. 3-Dehydroquinate-Synthase-Rxn.D, EC 4.2.3.4
   DAHP => 5-Dehydroquinate + Phosphate  (cytosol)
   Genes: cfp:CR44_04325